Histidine metabolism in an organism or community that the file does not name
Subsystem of SRR9220238.asm1 (Gibbons-Lab/2021_microbiome_course_data), a genome-scale metabolic model of an organism or community that the file does not name. It holds 14 reactions and 11 genes.
The model file names no subsystems; reactions are grouped by the subsystem or pathway that their identifiers have in BiGG, VMH, KEGG or MetaCyc, so a group may be only a fragment of its pathway.

1. Allantoate amidinohydrolase  reversible (ALLTAHr), EC 3.5.3.4
   Allantoate + H2O <-> (-)-Ureidoglycolate + Urea  (cytosol)
   Rhea 11016, 11017; KEGG R02422; MetaNetX MNXR95767

2. Phosphoribosylpyrophosphate synthetase (PRPPS), EC 2.7.6.1
   ATP + Alpha-D-Ribose 5-phosphate <-> AMP + H+ + 5-Phospho-alpha-D-ribose 1-diphosphate  (cytosol)
   Genes: k141_16_31 or k141_22_475
   MetaNetX MNXR103215

3. ATP phosphoribosyltransferase (ATPPRT), EC 2.4.2.17
   ATP + 5-Phospho-alpha-D-ribose 1-diphosphate -> Diphosphate + 1-(5-Phosphoribosyl)-ATP  (cytosol)
   Genes: k141_22_456
   Rhea 18473, 18474; KEGG R01071; MetaNetX MNXR96132

4. Phosphoribosyl-ATP pyrophosphatase (PRATPP), EC 3.6.1.31
   H2O + 1-(5-Phosphoribosyl)-ATP -> H+ + Diphosphate + 1-(5-Phosphoribosyl)-AMP  (cytosol)
   Genes: k141_15_162 or k141_22_457 or k141_22_463
   Rhea 22828, 22829; KEGG R04035; MetaNetX MNXR103155

5. Phosphoribosyl-AMP cyclohydrolase (PRAMPC), EC 3.5.4.19
   H2O + 1-(5-Phosphoribosyl)-AMP -> 1-(5-Phosphoribosyl)-5-[(5-phosphoribosylamino)methylideneamino]imidazole-4-carboxamide  (cytosol)
   Genes: k141_15_162 or k141_22_463
   Rhea 20049, 20050; KEGG R04037; MetaNetX MNXR103154

6. 1-(5-phosphoribosyl)-5-[(5-phosphoribosylamino)methylideneamino)imidazole-4-carboxamide isomerase (PRMICI), EC 5.3.1.16
   1-(5-Phosphoribosyl)-5-[(5-phosphoribosylamino)methylideneamino]imidazole-4-carboxamide <-> 5-[(5-phospho-1-deoxyribulos-1-ylamino)methylideneamino]-1-(5-phosphoribosyl)imidazole-4-carboxamide  (cytosol)
   Genes: k141_15_157
   Rhea 15469, 15470; KEGG R04640; MetaNetX MNXR103169

7. Imidazole-glycerol-3-phosphate synthase (IG3PS), EC 2.4.2.-, 4.1.3.-
   L-Glutamine + 5-[(5-phospho-1-deoxyribulos-1-ylamino)methylideneamino]-1-(5-phosphoribosyl)imidazole-4-carboxamide -> 5-Amino-1-(5-Phospho-D-ribosyl)imidazole-4-carboxamide + D-erythro-1-(Imidazol-4-yl)glycerol 3-phosphate + L-Glutamate + H+  (cytosol)
   Genes: k141_22_464 or (k141_15_158 and k141_22_464)
   Rhea 24793, 24794; KEGG R04558; MetaNetX MNXR100811

8. Imidazoleglycerol-phosphate dehydratase (IGPDH), EC 4.2.1.19
   D-erythro-1-(Imidazol-4-yl)glycerol 3-phosphate -> H2O + 3-(Imidazol-4-yl)-2-oxopropyl phosphate  (cytosol)
   Genes: k141_15_160
   Rhea 11040, 11041; KEGG R03457; MetaNetX MNXR100813

9. Histidinol-phosphate transaminase (HSTPT), EC 2.6.1.9
   L-Glutamate + 3-(Imidazol-4-yl)-2-oxopropyl phosphate -> 2-Oxoglutarate + L-Histidinol phosphate  (cytosol)
   Genes: k141_15_161
   Rhea 23744, 23745; KEGG R03243; MetaNetX MNXR95852

10. Histidinol-phosphatase (HISTP), EC 3.1.3.15
   H2O + L-Histidinol phosphate -> L-Histidinol + Phosphate  (cytosol)
   Genes: k141_15_160
   Rhea 14465, 14466; KEGG R03013; MetaNetX MNXR100642

11. Histidinol dehydrogenase, cytosol (HDH), EC 1.1.1.23
   H2O + L-Histidinol + 2 NAD+ -> 3 H+ + L-Histidine + 2 NADH  (cytosol)
   Genes: k141_15_162
   Rhea 20641, 20642; KEGG R01158; MetaNetX MNXR100587

12. Histidinol dehydrogenase (HISTD), EC 1.1.1.23
   H2O + L-Histidinol + 2 NAD+ -> 3 H+ + L-Histidine + 2 NADH  (cytosol)
   Genes: k141_15_162
   Rhea 20641, 20642; KEGG R01158; MetaNetX MNXR100587

13. Histidinol dehydrogenase step (Histidinal forming) (HISTDa)
   L-Histidinol + NAD+ <-> H+ + L-histidinal + NADH  (cytosol)
   Genes: k141_15_162

14. Histidinol dehydrogenase (histidine forming) (HISTDb)
   H2O + L-histidinal + NAD+ -> 2 H+ + L-Histidine + NADH  (cytosol)
   Genes: k141_15_162

Genes: k141_22_456, k141_15_162, k141_15_160, k141_15_161, k141_22_464, k141_15_158, k141_22_463, k141_22_457, k141_15_157, k141_16_31, k141_22_475